Nicotinate and nicotinamide metabolism in Lactiplantibacillus plantarum
Subsystem of Lactobacillus plantarum strain Nizo2029 (Tjmoutinho/Lactobacillus), a genome-scale metabolic model of Lactiplantibacillus plantarum. It holds 8 reactions and 9 genes.
The model file names no subsystems; reactions are grouped by the subsystem or pathway that their identifiers have in BiGG, VMH, KEGG or MetaCyc, so a group may be only a fragment of its pathway.

- H2O + Nicotinamide → NH3 + Niacin in the cytosol. Nicotinamide amidohydrolase (EC 3.5.1.19, 3.5.1.4), encoded by 1590_._231_._peg_._2101.
- PPi + Nicotinate ribonucleotide ⇌ PRPP + Niacin in the cytosol. Nicotinate D-ribonucleotide:diphosphate phosphoribosyltransferase (EC 2.4.2.11), encoded by 1590_._231_._peg_._858 or 1590_._231_._peg_._962.
- H+ + PRPP + Quinolinate → CO2 + PPi + Nicotinate ribonucleotide in the cytosol. Nicotinate-nucleotide:pyrophosphate phosphoribosyltransferase (carboxylating) (EC 2.4.2.19), encoded by 1590_._231_._peg_._747.
- ATP + Nicotinate ribonucleotide ⇌ PPi + Deamido-NAD in the cytosol. ATP:nicotinamide-nucleotide adenylyltransferase (EC 2.7.7.1, 2.7.7.18), encoded by 1590_._231_._peg_._2072 or 1590_._231_._peg_._2072.
- ATP + NH3 + Deamido-NAD → NAD + PPi + AMP + 2 H+ in the cytosol. deamido-NAD+:ammonia ligase (AMP-forming) (EC 6.3.1.5, 6.3.5.1), encoded by 1590_._231_._peg_._859.
- ATP + N-Ribosylnicotinamide ⇌ ADP + H+ + Nicotinamide ribonucleotide in the cytosol. ATP:N-ribosylnicotinamide 5'-phosphotransferase (EC 2.7.1.22), encoded by 1590_._231_._peg_._2235 or 1590_._231_._peg_._811.
- ATP + Nicotinamide ribonucleotide ⇌ NAD + PPi in the cytosol. ATP:nicotinamide-nucleotide adenylyltransferase (EC 2.7.7.1, 2.7.7.18), encoded by 1590_._231_._peg_._2072.
- ATP + NAD ⇌ NADP + ADP + H+ in the cytosol. ATP:NAD+ 2'-phosphotransferase (EC 2.7.1.23), encoded by 1590_._231_._peg_._1491.

Genes: 1590_._231_._peg_._747, 1590_._231_._peg_._2101, 1590_._231_._peg_._2072, 1590_._231_._peg_._858, 1590_._231_._peg_._962, 1590_._231_._peg_._2235, 1590_._231_._peg_._811, 1590_._231_._peg_._1491, 1590_._231_._peg_._859